Glycolysis / Gluconeogenesis in Helicobacter pylori Aklavik86
Subsystem of 1055532.3 (emmamglass/PATHGENN), a genome-scale metabolic model of Helicobacter pylori Aklavik86. It holds 16 reactions and 21 genes.
The model file names no subsystems; reactions are grouped by the subsystem or pathway that their identifiers have in BiGG, VMH, KEGG or MetaCyc, so a group may be only a fragment of its pathway.
The model names genes by KEGG entries, such as hpya:HPAKL117_05205. These are probably homologs, not this organism's own genes.

1. pyruvate synthase, EC 1.2.7.-, 1.2.7.1
   Pyruvate + CoA + 2 Oxidizedferredoxin <-> Acetyl-CoA + CO2 + H+ + 2 Reducedferredoxin  (cytosol)
   Genes: hpya:HPAKL117_05205 or hpyk:HPAKL86_05765 or hpyk:HPAKL86_05770 or hpyk:HPAKL86_05760 or hpyk:HPAKL86_02015 or hpyk:HPAKL86_02010

2. Acetyl-Coa Synthetase, EC 6.2.1.1
   ATP + CoA + Acetate -> PPi + AMP + Acetyl-CoA + H+  (cytosol)
   Genes: hpyk:HPAKL86_03085 or lok:Loa_02491

3. ATP:alpha-D-glucose 6-phosphotransferase, EC 2.7.1.1, 2.7.1.2
   ALPHA-D-GLUCOSE + ATP <-> 6-O-phosphonato-alpha-D-glucopyranose + ADP + H+  (cytosol)
   Genes: hpyk:HPAKL86_05735

4. RXN-6182, EC 5.3.1.9
   6-O-phosphonato-alpha-D-glucopyranose <-> 6-O-phosphonato-beta-D-fructofuranose  (cytosol)
   Genes: hpya:HPAKL117_05510

5. D-fructose 1,6-diphosphatase, EC 3.1.3.11
   1,6-di-O-phosphonato-beta-D-fructofuranose + H2O <-> Phosphate + 6-O-phosphonato-beta-D-fructofuranose  (cytosol)
   Genes: hpyk:HPAKL86_00335

6. Glucokinase, EC 2.7.1.1, 2.7.1.2
   beta-D-Glucose + ATP <-> ADP + H+ + beta-D-Glucose 6-phosphate  (cytosol)
   Genes: hpyk:HPAKL86_05735

7. Glucose-6-Phosphate Isomerase, EC 5.1.3.15, 5.3.1.9
   D-glucose-6-phosphate <-> beta-D-Glucose 6-phosphate  (cytosol)
   Genes: hpya:HPAKL117_05510

8. Glucose-6-Phosphate Isomerase, EC 5.3.1.9
   beta-D-Glucose 6-phosphate <-> D-fructose-6-phosphate  (cytosol)
   Genes: hpya:HPAKL117_05510

9. 1,6-Diphosphofructose aldolase, EC 4.1.2.13
   1,6-di-O-phosphonato-beta-D-fructofuranose <-> Glycerone-phosphate + Glyceraldehyde3-phosphate  (cytosol)
   Genes: hpyk:HPAKL86_06125

10. Triosephosphate Isomerase, EC 5.3.1.1
   Glyceraldehyde3-phosphate <-> Glycerone-phosphate  (cytosol)
   Genes: hpyk:HPAKL86_06020

11. 3-phosphoglyceraldehyde dehydrogenase, EC 1.2.1.12, 1.2.1.59
   NAD + Phosphate + Glyceraldehyde3-phosphate <-> 1,3-Bisphospho-D-glycerate + NADH + H+  (cytosol)
   Genes: hpyk:HPAKL86_04630 or hpyk:HPAKL86_07050

12. 3-PGK, EC 2.7.2.3
   3-Phosphoglycerate + ATP <-> ADP + 1,3-Bisphospho-D-glycerate  (cytosol)
   Genes: hpyk:HPAKL86_07045

13. Phosphoglucomutase, EC 5.4.2.2, 5.4.2.5
   Glucose-1-phosphate <-> D-glucose-6-phosphate  (cytosol)
   Genes: hpyk:HPAKL86_06770 or stur:STURON_00823

14. ALCOHOL-DEHYDROG-RXN, EC 1.1.1.1, 1.1.1.71
   Ethanol + NAD <-> NADH + H+ + Acetaldehyde  (cytosol)
   Genes: hya:HY04AAS1_1631

15. 2-Phospho-D-glycerate 2,3-phosphomutase, EC 5.4.2.1, 5.4.2.11, 5.4.2.12
   3-Phosphoglycerate <-> 2-Phospho-D-glycerate  (cytosol)
   Genes: hpyk:HPAKL86_04790

16. 14-3-2-protein, EC 4.2.1.11
   2-Phospho-D-glycerate <-> H2O + Phosphoenolpyruvate  (cytosol)
   Genes: hpyk:HPAKL86_06230